One subsystem of zhow (y1zh2/the-GEM-of-Kosakonia), a genome-scale metabolic model of an organism or community that the file does not name: 10 reactions and 10 genes.
The model file names no subsystems; reactions are grouped by the subsystem or pathway that their identifiers have in BiGG, VMH, KEGG or MetaCyc, so a group may be only a fragment of its pathway.

reaction | equation | compartment | EC | gene rule | PMID
Carboxymycobactin transport via ton system  extracellular | Iron(III) chelated carboxymycobactin T (R=8 carbon, final carbon is carboxyl group) [extracellular space] + H+ [periplasm] => Iron(III) chelated carboxymycobactin T (R=8 carbon, final carbon is carboxyl group) [periplasm] + H+ [cytosol] | several | - | orf01236 and orf03028 and orf03029 | -
Carboxymycobactin transport via ABC system  periplasm | ATP [cytosol] + Iron(III) chelated carboxymycobactin T (R=8 carbon, final carbon is carboxyl group) [periplasm] + H2O [cytosol] => ADP [cytosol] + Iron(III) chelated carboxymycobactin T (R=8 carbon, final carbon is carboxyl group) [cytosol] + H+ [cytosol] + Phosphate [cytosol] | several | - | orf03755 and orf03756 and orf03757 | -
Carboxymycobactin secretion  to periplasm | Carboxymycobactin T (R=8 carbon, final carbon is carboxyl group) [cytosol] + H+ [periplasm] => Carboxymycobactin T (R=8 carbon, final carbon is carboxyl group) [periplasm] + H+ [cytosol] | several | - | - | -
Carboxymycobactin secretion  to extracellular | Carboxymycobactin T (R=8 carbon, final carbon is carboxyl group) [periplasm] + H+ [periplasm] => Carboxymycobactin T (R=8 carbon, final carbon is carboxyl group) [extracellular space] + H+ [cytosol] | several | - | - | -
Iron transport from ferric dicitrate via ABC system  periplasm | ATP [cytosol] + Fe(III)dicitrate [periplasm] + H2O [cytosol] => ADP [cytosol] + Fe(III)dicitrate [cytosol] + H+ [cytosol] + Phosphate [cytosol] | several | - | orf03755 and orf03756 and orf03757 | -
Ferric dicitrate chelation | 2 Citrate + Iron (Fe3+) <=> Fe(III)dicitrate | cytosol | - | none (spontaneous) | -
Ferrypioverdine  Pputida specific  Ton dependent transport | Ferrypyoverdine P putida KT2440 specific [extracellular space] + H+ [periplasm] => Ferrypyoverdine P putida KT2440 specific [periplasm] + H+ [cytosol] | several | - | (orf03028 and orf03029) or (orf03028 and orf03029 and orf03738) | -
Ferrypyoverdine  dissociation reduction  Pputida specific | 2 Ferrypyoverdine P putida KT2440 specific + Reduced pyrroloquinoline-quinone <=> 2 Fe2+ + 2 H+ + Pyrroloquinoline-quinone + 2 Pyoverdine P putida specific | periplasm | - | - | -
Pyoverdine export system | ATP [cytosol] + H2O [cytosol] + Pyoverdine P putida specific [periplasm] => ADP [cytosol] + H+ [cytosol] + Phosphate [cytosol] + Pyoverdine P putida specific [extracellular space] | several | - | orf02170 and orf02861 and orf02862 | -
Ferripyoverdine complex formation  P putida KT2440 specific | Iron (Fe3+) + Pyoverdine P putida specific <=> Ferrypyoverdine P putida KT2440 specific | extracellular space | - | none (spontaneous) | -

Subsystem: Iron uptake and metabolism